Fructose and mannose metabolism in Desulfarculus baarsii (strain ATCC 33931 / DSM 2075 / VKM B-1802 / 2st14)
Subsystem of Path2Models BMID000000141744, a genome-scale metabolic model of Desulfarculus baarsii (strain ATCC 33931 / DSM 2075 / VKM B-1802 / 2st14). It holds 14 reactions and 17 genes.
The model assigns no subsystems; reactions are grouped by the KEGG pathway of their KEGG reaction, so a group may be only a fragment of its pathway. Arrows are two-way because the pipeline did not curate directions.

1. ATP:D-fructose-6-phosphate 1-phosphotransferase, EC 2.7.1.11
   H(+) + D-fructofuranose 1,6-bisphosphate(4-) + ADP <-> ATP + beta-D-fructofuranose 6-phosphate(2-)  (intracellular)
   Genes: Deba_0708 or Deba_0942 or MetaCyc_GH2J_722_MONOMER

2. D-Fructose-1,6-bisphosphate 1-phosphohydrolase, EC 3.1.3.11
   H2O + D-fructofuranose 1,6-bisphosphate(4-) <-> beta-D-fructofuranose 6-phosphate(2-) + phosphate  (intracellular)
   Genes: Deba_0942 or Deba_0708 or MetaCyc_GH2J_960_MONOMER

3. D-mannose-6-phosphate aldose-ketose-isomerase, EC 5.3.1.8
   beta-D-fructofuranose 6-phosphate(2-) <-> D-mannopyranose 6-phosphate(2-)  (intracellular)
   Genes: Deba_2696 or MetaCyc_GH2J_2735_MONOMER

4. Protein-N(pai)-phosphohistidine:sugar N(pai)-phosphotransferase, EC 2.7.1.69
   2 H(+) + D-mannopyranose 6-phosphate(2-) + Protein histidine <-> D-mannopyranose + Protein N(pi)-phospho-L-histidine  (intracellular)
   Genes: Deba_1965

5. ATP:D-mannose 6-phosphotransferase, EC 2.7.1.1, 2.7.1.7
   H(+) + D-mannopyranose 6-phosphate(2-) + ADP <-> D-mannopyranose + ATP  (intracellular)
   Genes: Deba_1965

6. D-mannose 6-phosphate 1,6-phosphomutase, EC 5.4.2.8
   alpha-D-mannose 1-phosphate(2-) <-> D-mannopyranose 6-phosphate(2-)  (intracellular)
   Genes: Deba_2695 or MetaCyc_GH2J_2734_MONOMER

7. diphosphate:D-fructose-6-phosphate 1-phosphotransferase, EC 2.7.1.90
   H(+) + D-fructofuranose 1,6-bisphosphate(4-) + phosphate <-> diphosphate(3-) + beta-D-fructofuranose 6-phosphate(2-)  (intracellular)
   Genes: Deba_0708 or Deba_0942

8. GTP:alpha-D-mannose-1-phosphate guanylyltransferase, EC 2.7.7.13
   H(+) + GTP + alpha-D-mannose 1-phosphate(2-) <-> diphosphate(3-) + GDP-alpha-D-mannose  (intracellular)
   Genes: Deba_2698 or MetaCyc_GH2J_2737_MONOMER

9. GDP:D-mannose-1-phosphate guanylyltransferase, EC 2.7.7.22
   H(+) + GDP-alpha-D-mannose + phosphate <-> H(+) + GDP(2-) + alpha-D-mannose 1-phosphate(2-)  (intracellular)
   Genes: Deba_2698

10. GDP-mannose:3-phosphoglycerate 3-a-D-mannosyltransferase, EC 2.4.1.217
   H(+) + 2-(alpha-D-mannosyl)-3-phosphonatoglycerate(3-) + GDP(2-) <-> H(+) + 3-phospho-D-glycerate + GDP-alpha-D-mannose  (intracellular)

11. alpha-D-mannosyl-3-phosphoglycerate phosphohydrolase, EC 3.1.3.70
   2-(alpha-D-mannosyl)-D-glycerate + phosphate <-> 2-(alpha-D-mannosyl)-3-phosphonatoglycerate(3-) + H2O  (intracellular)
   Genes: Deba_0207 or MetaCyc_GH2J_211_MONOMER

12. D-fructose-1,6-bisphosphate D-glyceraldehyde-3-phosphate-lyase (glycerone-phosphate-forming), EC 4.1.2.13
   D-fructofuranose 1,6-bisphosphate(4-) <-> D-glyceraldehyde 3-phosphate + glycerone phosphate  (intracellular)
   Genes: MetaCyc_GH2J_2270_MONOMER

13. D-glyceraldehyde-3-phosphate aldose-ketose-isomerase, EC 5.3.1.1
   glycerone phosphate <-> D-glyceraldehyde 3-phosphate  (intracellular)
   Genes: Deba_1968 or MetaCyc_GH2J_2002_MONOMER

14. L-Fuculose-1-phosphate lactaldehyde-lyase, EC 4.1.2.17
   (S)-lactaldehyde + glycerone phosphate <-> L-fuculose 1-phosphate(2-)  (intracellular)
   Genes: Deba_2710